One subsystem of allOutput (diCenzo-GC/S_meliloti_pSymA_swapping), a genome-scale metabolic model of an organism or community that the file does not name: 9 reactions and 14 genes.
The model file names no subsystems; reactions are grouped by the subsystem or pathway that their identifiers have in BiGG, VMH, KEGG or MetaCyc, so a group may be only a fragment of its pathway.

- NADP + 5-Methyltetrahydrofolate ⇌ H+ + NADPH + 5-10-Methylenetetrahydrofolate in the cytosol. 5-methyltetrahydrofolate:NADP+ oxidoreductase (EC 1.5.1.20), encoded by sma2143 or smc01843 or smc04340.
- NAD + 5-Methyltetrahydrofolate ⇌ H+ + NADH + 5-10-Methylenetetrahydrofolate in the cytosol. 5-methyltetrahydrofolate:NAD+ oxidoreductase (EC 1.5.1.20), encoded by sma2143 or smc01843 or smc04340.
- NADP + 5-10-Methylenetetrahydrofolate ⇌ NADPH + 5-10-Methenyltetrahydrofolate in the cytosol. 5,10-methylenetetrahydrofolate:NADP+ oxidoreductase (EC 1.5.1.5), encoded by (smc03059 or smc02604) and (smc03059 or smc02604).
- H2O + 5-10-Methenyltetrahydrofolate ⇌ H+ + 10-Formyltetrahydrofolate in the cytosol. 5,10-Methenyltetrahydrofolate 5-hydrolase(decyclizing) (EC 3.5.4.9), encoded by ((smc03059 or smc02604) and (smc03059 or smc02604)) or smc02728.
- ATP + Formate + Tetrahydrofolate ⇌ ADP + Phosphate + 10-Formyltetrahydrofolate in the cytosol. Formate:tetrahydrofolate ligase (ADP-forming) (EC 6.3.4.3), encoded by smc02728.
- 10-Formyltetrahydrofolate + L-Methionyl-tRNA → Tetrahydrofolate + N-Formylmethionyl-tRNA in the cytosol. L-Methionyl-tRNA formyltransferase (EC 2.1.2.9), encoded by smc01100.
- NADP + Tetrahydrofolate ⇌ H+ + NADPH + Dihydrofolate in the cytosol. 5,6,7,8-Tetrahydrofolate:NADP+ oxidoreductase (EC 1.5.1.3), encoded by (sma1326 or smc04173 or smc01442 or smc02439) or smc00603.
- NADP + Dihydrofolate ⇌ H+ + NADPH + Folate in the cytosol. Dihydrofolate:NADP+ oxidoreductase (EC 1.5.1.3), encoded by (sma1326 or smc04173 or smc01442 or smc02439) or smc00603.
- ATP + 5-Formyltetrahydrofolate → ADP + Phosphate + 5-10-Methenyltetrahydrofolate in the cytosol. 5-Formyltetrahydrofolate cyclo-ligase (ADP-forming) (EC 6.3.3.2), encoded by smc03974 or smc02594.

Subsystem: One carbon pool by folate